Model Exported from COBRA Toolbox (emilpaulitz/PCM): MetaCyc:assimilatory sulfate reduction II
Organism: an organism or community that the file does not name
3 reactions and 7 genes.

reaction | equation | compartment | EC | gene rule | PMID
APSR_h: APS reductase | 2 Glutathione + Adenosine 5-phosphosulfate → Adenosine 5-monophosphate + 2 H+, proton + Sulfite + Glutathione disulfide | chloroplast | 1.8.4.9 | ATCol_0_1G53860 or ATCol_0_4G18900 or ATCol_0_4G33460 | -
ATPSL_h: ATP sulfurylase | Adenosine 5-triphosphate + Sulfate + H+, proton → Diphosphate, Pyrophosphate + Adenosine 5-phosphosulfate | chloroplast | 2.7.7.4 | ATCol_0_3G31240 or ATCol_0_4G26110 or ATCol_0_5G41830 | -
SO3R_h: SO3 reductase | 7 H+, proton + Sulfite + 6 Reduced ferredoxin → 3 H2O, water + 6 Oxidized ferredoxin + Hydrosulfide | chloroplast | 1.8.7.1 | ATCol_0_5G13240 | -